SRR9220536.asm1 (Gibbons-Lab/2021_microbiome_course_data): Cysteine Metabolism
Organism: an organism or community that the file does not name
20 reactions and 38 genes.
The model file names no subsystems; reactions are grouped by the subsystem or pathway that their identifiers have in BiGG, VMH, KEGG or MetaCyc, so a group may be only a fragment of its pathway.

reaction | equation | compartment | EC | gene rule | PMID
3-sulfino-alanine transaminase (irreversible) | 3-Sulfino-L-alanine + 2-Oxoglutarate + H+ <-> 3-Sulfinopyruvate + L-Glutamate | cytosol | 2.6.1.1 | k141_115_48 or k141_208_130 or k141_34_128 | -
Alanyl aminopeptidase (cys-gly) | Cys Gly + H2O -> L-Cysteine + Glycine | cytosol | 3.4.11.1, 3.4.11.2, 3.4.11.23, 3.4.13.-, 3.4.13.18 | k141_169_104 or k141_208_134 or k141_38_14 or k141_3_75 or k141_3_82 or k141_76_73 or (k141_105_329 and k141_38_14) | -
Cysteine Desulfhydrase | L-Cysteine + H2O -> Hydrogen sulfide + Ammonium + Pyruvate | cytosol | 4.4.1.1, 4.4.1.28, 4.4.1.8 | k141_111_43 or k141_155_3 or k141_172_108 or k141_65_11 or k141_65_302 | -
Cysteine synthase | O-Acetyl-L-serine + Hydrogen sulfide -> Acetate + L-Cysteine + H+ | cytosol | 2.5.1.47, 2.5.1.65 | k141_169_79 or k141_169_85 | -
Cysteine desulfurase | L-Cysteine <-> L-Alanine + Sulfur | cytosol | - | k141_3_82 | -
Cysteine transaminase | 2-Oxoglutarate + L-Cysteine -> L-Glutamate + Mercaptopyruvate | cytosol | 2.6.1.1, 2.6.1.3 | k141_115_48 or k141_169_185 or k141_176_20 or k141_208_130 or k141_34_128 | -
3-mercaptopyruvate sulfurtransferase | Hydrogen cyanide + Mercaptopyruvate -> H+ + Pyruvate + Thiocyanate | cytosol | 2.8.1.2 | k141_3_73 or k141_65_146 | -
Cysteine synthase | O-Acetyl-L-serine + Hydrogen sulfide -> Acetate + L-Cysteine + H+ | cytosol | 2.5.1.47, 2.5.1.65 | k141_169_85 | -
ASPA2 | 3-Sulfino-L-alanine + 2-Oxoglutarate + H+ -> 3-Sulfinopyruvate + L-Glutamate | cytosol | - | k141_176_20 | -
D-cysteine desulfhydrase | D-Cysteine + H2O -> Hydrogen sulfide + Ammonium + Pyruvate | cytosol | 4.4.1.15 | k141_65_302 | -
Sulfate adenyltransferase | ATP + GTP + H2O + Sulfate -> Adenosine 5'-phosphosulfate + GDP + Phosphate + Diphosphate | cytosol | 2.7.7.4 | k141_137_247 and k141_137_248 | -
Adenylyl-sulfate kinase | Adenosine 5'-phosphosulfate + ATP -> ADP + H+ + 3'-Phosphoadenylyl sulfate | cytosol | 2.7.1.25 | k141_137_248 or k141_137_249 or (k141_137_247 and k141_137_248) | -
Phosphoadenylyl-sulfate reductase (thioredoxin) | 3'-Phosphoadenylyl sulfate + Reduced thioredoxin -> 2 H+ + Adenosine 3',5'-bisphosphate + Sulfite + Oxidized thioredoxin | cytosol | 1.8.4.8 | k141_137_236 or k141_176_22 or k141_177_65 or k141_189_14 or k141_46_6 or (k141_137_236 and k141_177_65) or (k141_137_236 and k141_46_6) | -
3',5'-bisphosphate nucleotidase | H2O + Adenosine 3',5'-bisphosphate -> AMP + Phosphate | cytosol | 3.1.3.7, 3.1.3.97 | k141_137_255 or k141_38_54 | -
Sulfite reductase (NADPH2) | 5 H+ + 3 Nicotinamide adenine dinucleotide phosphate - reduced + Sulfite -> 3 H2O + Hydrogen sulfide + 3 Nicotinamide adenine dinucleotide phosphate | cytosol | 1.8.1.2 | k141_137_234 or k141_137_235 or (k141_137_234 and k141_137_235) | -
Phosphoadenylyl-sulfate reductase (glutaredoxin) | Glutaredoxin (reduced) + 3'-Phosphoadenylyl sulfate -> Glutaredoxin (oxidized) + 2 H+ + Adenosine 3',5'-bisphosphate + Sulfite | cytosol | 1.8.4.8 | k141_120_44 or k141_137_236 or k141_208_50 or k141_65_44 or (k141_120_44 and k141_137_236) or (k141_137_236 and k141_178_22) or (k141_137_236 and k141_208_50) or (k141_137_236 and k141_65_44) | -
Serine O-acetyltransferase | Acetyl-CoA + L-Serine <-> O-Acetyl-L-serine + Coenzyme A | cytosol | 2.3.1.30 | k141_120_47 | -
Cysteine synthase  Thiosulfate | O-Acetyl-L-serine + Reduced thioredoxin + Thiosulfate -> Acetate + L-Cysteine + H+ + Sulfite + Oxidized thioredoxin | cytosol | 2.5.1.47, 2.5.1.49, 4.2.99.8 | k141_169_79 or k141_169_85 | -
O-acetyl-L-serine sulfhydrylase | O-Acetyl-L-serine + Thiosulfate -> Acetate + S-Sulfo-L-cysteine | cytosol | 2.5.1.47 | k141_169_79 or k141_169_85 or k141_172_108 | -
S-sulfo-L-cysteine sulfite lyase | 2 Reduced glutathione + S-Sulfo-L-cysteine -> L-Cysteine + Oxidized glutathione + H+ + Sulfite | cytosol | - | - | -